One subsystem of Citrobacter_youngae_Metacyc (JunGeng/Microbiota-D3), a genome-scale metabolic model of Citrobacter youngae: 5 reactions and 6 genes.

- L-homoserine + succinyl-CoA -> coenzyme A + O-succinyl-L-homoserine in the system. homoserine O-succinyltransferase (EC 2.3.1.46), encoded by metA.
- L-cysteine + O-succinyl-L-homoserine <-> L-cystathionine + H+ + succinate in the system. cystathionine gamma-synthase;cystathionine gamma-lyase;O-succinylhomoserine(thiol)-lyase (EC 2.5.1.48), encoded by WP_124021992.1.
- 5-METHYL-THF-GLU-N + L-homocysteine -> L-methionine + H4PteGlun in the system. cob(I)alamin-dependent methionine synthase (EC 2.1.1.13), encoded by WP_124021095.1.
- 5-methyltetrahydropteroyl tri-L-glutamate + L-homocysteine <-> tetrahydropteroyl tri-L-glutamate + L-methionine in the system. cobalamin-independent homocysteine transmethylase;cobalamin-independent methionine synthase;5-methyltetrahydropteroyltriglutamate:homocysteine S-methyltransferase;homocysteine methyltransferase (EC 2.1.1.14), encoded by WP_124022111.1.
- 2-iminopropanoate + H2O -> ammonium + pyruvate in the system. 2-iminopropanoate deaminase (EC 3.5.99.10), encoded by ridA or QRZ63_RS19525.

Subsystem: L-methionine biosynthesis I